One subsystem of 585528.19 (emmamglass/bacterialvaginosis_interactions), a genome-scale metabolic model of Gardnerella vaginalis ATCC 14018 = JCM 11026: 7 reactions and 4 genes.
The model file names no subsystems; reactions are grouped by the subsystem or pathway that their identifiers have in BiGG, VMH, KEGG or MetaCyc, so a group may be only a fragment of its pathway.
Gene identifiers with a prefix, such as mbar:MSBR2_2594, appear to be sequence matches in KEGG and can belong to other species.

1. R08774, EC 2.1.1.201
   S-Adenosyl-L-methionine + 2-Polyprenyl-6-methoxy-1,4-benzoquinone <-> 2-Polyprenyl-3-methyl-6-methoxy-1,4-benzoquinone + S-Adenosyl-homocysteine + H+  (cytosol)
   Genes: mbar:MSBR2_2594

2. S-Adenosyl-L-Methione:Demethylmenaquinone Methyltransferase, EC 2.1.1.163
   2dmmq7 + S-Adenosyl-L-methionine <-> mql7 + S-Adenosyl-homocysteine + H+  (cytosol)
   Genes: mbar:MSBR2_2594

3. S-adenosyl-L-methione:demethylmenaquinol methyltransferase, EC 2.1.1.163
   Demethylmenaquinol + S-Adenosyl-L-methionine <-> Menaquinol + S-Adenosyl-homocysteine + H+  (cytosol)
   Genes: mbar:MSBR2_2594

4. rxn03397_c, EC 2.1.1.201
   2-Octaprenyl-6-methoxy-1,4-benzoquinone + S-Adenosyl-L-methionine -> 2-Octaprenyl-3-methyl-6-methoxy-1,4-benzoquinone + S-Adenosyl-homocysteine + H+  (cytosol)
   Genes: mbar:MSBR2_2594

5. rxn04673, EC 2.5.1.-
   1-4-Dihydroxy-2-naphthoate + Phytyl diphosphate -> Demethylphylloquinone + CO2 + PPi + 2 H+  (cytosol)
   Genes: gvg:HMPREF0421_20560

6. rxn04674, EC 2.1.1.163
   Demethylphylloquinone + S-Adenosyl-L-methionine -> Vitamin K1 + S-Adenosyl-homocysteine + H+  (cytosol)
   Genes: mbar:MSBR2_2594

7. Tyrosine Transaminase, EC 2.6.1.1, 2.6.1.5, 2.6.1.57
   L-Tyrosine + 2-Oxoglutarate <-> L-Glutamate + p-hydroxyphenylpyruvate  (cytosol)
   Genes: gvg:HMPREF0421_20325 or gvg:HMPREF0421_21299

Subsystem: Ubiquinone and other terpenoid-quinone biosynthesis